Path2Models BMID000000141010: Biosynthesis of ansamycins
Organism: Chlamydophila pneumoniae J138
1 reaction and 1 gene.
The model assigns no subsystems; reactions are grouped by the KEGG pathway of their KEGG reaction, so a group may be only a fragment of its pathway. Arrows are two-way because the pipeline did not curate directions.

1. sedoheptulose-7-phosphate:D-glyceraldehyde-3-phosphate glycolaldehydetransferase (MNXR60191_i), EC 2.2.1.-, 2.2.1.1
   sedoheptulose 7-phosphate(2-) + 1-deoxy-1-imino-D-erythrose 4-phosphate <-> 3-amino-3-deoxy-D-fructose 6-phosphate + D-ribose 5-phosphate  (intracellular)
   Genes: CPj0893